59610.0 (lanl/friendlyNets): Ubiquinone and other terpenoid-quinone biosynthesis
Organism: Desulforamulus reducens
16 reactions and 9 genes.
The model file names no subsystems; reactions are grouped by the subsystem or pathway that their identifiers have in BiGG, VMH, KEGG or MetaCyc, so a group may be only a fragment of its pathway.

reaction | equation | compartment | EC | gene rule | PMID
L-Tyrosine:2-oxoglutarate aminotransferase | 2-Oxoglutarate + L-Tyrosine ⇌ L-Glutamate + p-hydroxyphenylpyruvate | cytosol | 2.6.1.1, 2.6.1.5, 2.6.1.57 | ABO51694.1 or ABO50223.1 or ABO49682.1 or ABO50864.1 or ABO49682.1 or ABO49682.1 | -
futalosine ribohydrolase | Futalosine + H2O ⇌ Dehypoxanthine futalosine + HYXN | cytosol | 3.2.2.26 | ABO51737.1 | -
dehypoxanthine futalosine:S-adenosyl-L-methionine oxidoreductase (cyclizing) | S-Adenosyl-L-methionine + Dehypoxanthine futalosine ⇌ Cyclic de-hypoxanthine futalosine + L-Methionine + H+ + 5'-Deoxyadenosine | cytosol | 1.21.98.1, 1.21.99.2 | ABO50708.1 | -
S-adenosyl-L-methionine:3-[(1-carboxyvinyl)-oxy]benzoate adenosyltransferase (bicarbonate-hydrolysing, 6-amino-6-deoxyfutalosine-forming) | H2O + S-Adenosyl-L-methionine + 3-[(1-Carboxyethenyl)oxy]benzoic acid ⇌ 3-{3-[(2R,3S,4R,5R)-5-(6-amino-9H-purin-9-yl)-3,4-dihydroxytetrahydrofuran-2-yl]propanoyl}benzoate + L-Methionine + H+ + H2CO3 | cytosol | 2.5.1.120 | ABO50710.1 | -
R08588 | Dehypoxanthine futalosine → 2 H+ + Cyclic de-hypoxanthine futalosine | cytosol | 1.21.-.- | - | -
chorismate hydro-lyase (3-[(1-carboxyvinyl)oxy]benzoate-forming) | Chorismate ⇌ 3-[(1-Carboxyethenyl)oxy]benzoic acid + H2O | cytosol | 4.2.1.151 | ABO50709.1 | -
chorismate pyruvate-lyase (4-hydroxybenzoate-forming) | Chorismate → 4-Hydroxybenzoate + Pyruvate | cytosol | 4.1.3.40 | - | -
all-trans-octaprenyl-diphosphate:4-hydroxybenzoate 3-octaprenyltransferase | 4-Hydroxybenzoate + Farnesylfarnesylgeraniol → 3-Octaprenyl-4-hydroxybenzoate + PPi + H+ | cytosol | 2.5.1.-, 2.5.1.39 | - | -
Chorismate hydroxymutase | Chorismate → Isochorismate | cytosol | 5.4.4.2, 5.4.99.6 | - | -
2-succinyl-5-enolpyruvyl-6-hydroxy-3-cyclohexene-1-carboxylate synthase | Isochorismate + 2-Oxoglutarate + H+ → CO2 + 2-Succinyl-5-enolpyruvyl-6-hydroxy-3-cyclohexene-1-carboxylate | cytosol | 2.2.1.9 | - | -
2-succinyl-6-hydroxy-2,4-cyclohexadiene-1-carboxylate synthase | 2-Succinyl-5-enolpyruvyl-6-hydroxy-3-cyclohexene-1-carboxylate → SHCHC + Pyruvate | cytosol | 4.2.99.20 | - | -
(1R,6R)-6-hydroxy-2-succinylcyclohexa-2,4-diene-1-carboxylate hydrolyase (2-succinylbenzoate-forming) | SHCHC → H2O + Succinylbenzoate | cytosol | 4.2.1.113 | - | -
O-Succinylbenzoate:CoA ligase (AMP-forming) | Succinylbenzoate + ATP + CoA → PPi + AMP + H+ + Succinylbenzoyl-CoA | cytosol | 6.2.1.26 | - | -
rxn03396 | 2-Octaprenyl-6-methoxyphenol + NADPH + O2 → H2O + NADP + H+ + 2-Octaprenyl-6-methoxy-1,4-benzoquinone | cytosol | 1.14.13.- | - | -
rxn03397_c0 | 2-Octaprenyl-6-methoxy-1,4-benzoquinone + S-Adenosyl-L-methionine → 2-Octaprenyl-3-methyl-6-methoxy-1,4-benzoquinone + S-Adenosyl-homocysteine + H+ | cytosol | 2.1.1.201 | ABO50713.1 | -
2-Octaprenyl-3-methyl-6-methoxy-1,4-benzoquinone ,NADPH2:oxygen oxidoreductase | NADPH + O2 + H+ + 2-Octaprenyl-3-methyl-6-methoxy-1,4-benzoquinone → 2-Octaprenyl-3-methyl-5-hydroxy-6-methoxy-1,4-benzoquinone + H2O + NADP | cytosol | 1.14.13.- | - | -

Genes: ABO50713.1, ABO51694.1, ABO50223.1, ABO49682.1, ABO50864.1, ABO51737.1, ABO50709.1, ABO50708.1, ABO50710.1